One subsystem of AGORA2 Campylobacter jejuni subsp jejuni LMG 23211, a genome-scale metabolic model of Campylobacter jejuni subsp jejuni LMG 23211, version 2.01: 54 reactions and 31 genes.

- AMP + ATP <-> 2 ADP in the cytosol. Adenylate Kinase (EC 2.7.4.3), encoded by 889238.3.1399_17.peg. Rhea 12976; KEGG R00127; MetaNetX MNXR95450.
- AMP + triphosphate(5-) <-> ADP + Diphosphate in the cytosol. adenylate kinase (Inorganic triphosphate) (EC 2.7.4.3), encoded by WP_002855137.1 or CJE96_RS01670. MetaNetX MNXR480.
- AMP + GTP <-> ADP + GDP in the cytosol. Adentylate Kinase (GTP) (EC 2.7.4.10, 2.7.4.4), encoded by 889238.3.1399_17.peg. MetaNetX MNXR95452.
- Adenosine + ATP -> ADP + AMP + H+ in the cytosol. Adenosine Kinase (EC 2.7.1.20, 2.7.1.74), encoded by CJE96_RS06515 or WP_002936789.1. Rhea 20827; KEGG R00185; MetaNetX MNXR95456.
- L-aspartate + GTP + IMP -> N6-(1,2-Dicarboxyethyl)-AMP + GDP + 2 H+ + phosphate in the cytosol. Adenylosuccinate Synthase (EC 6.3.4.4), encoded by 889238.3.138.peg. Rhea 15756; KEGG R01135; MetaNetX MNXR95495.
- H2O + adenosine 3,5-bismonophosphate(4-) -> AMP + phosphate in the cytosol. 3, 5-Bisphosphate Nucleotidase (EC 3.1.3.7, 3.1.3.97), encoded by CJE96_RS04510. Rhea 10043; KEGG R00188; MetaNetX MNXR96321.
- ATP + Cytidine -> ADP + CMP + H+ in the cytosol. ATPcytidine 5-Phosphotransferase (EC 2.7.1.213, 2.7.1.48), encoded by WP_002936414.1. Rhea 24677; KEGG R00513; MetaNetX MNXR97041.
- Cytidine + GTP -> CMP + GDP + H+ in the cytosol. cytidine kinase (GTP) (EC 2.7.1.213, 2.7.1.48), encoded by WP_002936414.1. Rhea 28165; KEGG R00517; MetaNetX MNXR97042.
- ATP + CMP <-> ADP + CDP in the cytosol. Cytidylate Kinase (CMP) (EC 2.7.4.14, 2.7.4.25), no gene assigned. Rhea 11603; KEGG R00512; MetaNetX MNXR97047.
- AMP + CTP <-> ADP + CDP in the cytosol. adenylate kinase (CTP), encoded by 889238.3.1399_17.peg.
- ATP + CDP <-> ADP + CTP in the cytosol. Nucleoside-Diphosphate Kinase (ATP:CDP) (EC 2.7.4.6), encoded by CJE96_RS06055 or WP_002936946.1. Rhea 25240; KEGG R00570; MetaNetX MNXR101936.
- CTP + H2O + H+ -> Ammonium + UTP in the cytosol. dCTP deaminase (EC 3.5.4.13), encoded by CJE96_RS03890 or WP_002854086.1. MetaNetX MNXR82167.
- ATP + Ammonium + UTP -> ADP + CTP + 2 H+ + phosphate in the cytosol. CTP Synthase (NH3) (EC 6.3.4.2), encoded by CJE96_RS04145 or (WP_002854869.1 or CJE96_RS03140). Rhea 16600; KEGG R00571; MetaNetX MNXR96944.
- Cytidine + UTP -> CMP + H+ + UDP in the cytosol. UTPcytidine 5-phosphotransferase (EC 2.7.1.48), encoded by WP_002936414.1. MetaNetX MNXR73672.
- ATP + UDP <-> ADP + UTP in the cytosol. Nucleoside-Diphosphate Kinase (ATP:UDP) (EC 2.7.4.6), encoded by 889238.3.519_16.peg. Rhea 25101; KEGG R00156; MetaNetX MNXR101935.
- AMP + UTP <-> ADP + UDP in the cytosol. Uridine triphosphate:AMP phosphotransferase (EC 2.7.4.10), encoded by 889238.3.1399_17.peg. MetaNetX MNXR73615.
- CDP + Reduced thioredoxin -> dCDP + H2O + Oxidized thioredoxin in the cytosol. Ribonucleoside-Diphosphate Reductase (CDP) (EC 1.17.4.1), encoded by CJE96_RS05225 or CJE96_RS04160. KEGG R02024; MetaNetX MNXR104064.
- AMP + dCTP <-> ADP + dCDP in the cytosol. adenylate kinase (dCTP), encoded by 889238.3.1399_17.peg.
- ATP + dCDP <-> ADP + dCTP in the cytosol. Nucleoside-Diphosphate Kinase (ATP:dCDP) (EC 2.7.4.6), encoded by CJE96_RS06055 or WP_002936946.1. Rhea 27681; KEGG R02326; MetaNetX MNXR101939.
- dCTP + H2O + H+ -> dUTP + Ammonium in the cytosol. dCTP deaminase (EC 3.5.4.13), encoded by CJE96_RS03890 or WP_002854086.1. Rhea 22683; KEGG R02325; MetaNetX MNXR97201.
- AMP + dUTP <-> ADP + dUDP in the cytosol. adenylate kinase (dUTP), encoded by 889238.3.1399_17.peg.
- ATP + dUDP <-> ADP + dUTP in the cytosol. Nucleoside-Diphosphate Kinase (ATP:dUDP) (EC 2.7.4.6), encoded by CJE96_RS06055 or WP_002936946.1. Rhea 28585; KEGG R02331; MetaNetX MNXR101938.
- ATP + dUMP <-> ADP + dUDP in the cytosol. ATP:dUMP Phosphotransferase (EC 3.2.1.18), encoded by (CJE96_RS05105 or WP_002937274.1) or WP_004316950.1. MetaNetX MNXR70065.
- ATP + dGMP <-> ADP + dGDP in the cytosol. Deoxyguanylate Kinase (dGMP:ATP) (EC 2.7.4.12, 2.7.4.13, 2.7.4.8), encoded by (WP_002937274.1 or CJE96_RS05105) or (WP_002937274.1 or CJE96_RS05105). Rhea 12700; KEGG R02090; MetaNetX MNXR97320.
- AMP + dGTP <-> ADP + dGDP in the cytosol. adenylate kinase (dGTP), encoded by 889238.3.1399_17.peg.
- ATP + dGDP <-> ADP + dGTP in the cytosol. Nucleoside-Diphosphate Kinase (ATP:dGDP) (EC 2.7.4.6), encoded by CJE96_RS06055 or WP_002936946.1. Rhea 27693; KEGG R01857; MetaNetX MNXR96118.
- ATP + Deoxyuridine -> ADP + dUMP + H+ in the cytosol. Deoxyuridine Kinase (ATP:Deoxyuridine) (EC 2.7.1.145, 2.7.1.21), encoded by WP_002936397.1. Rhea 28209; KEGG R02099; MetaNetX MNXR97817.
- dUMP + 5,10-Methylenetetrahydrofolate -> 7,8-Dihydrofolate + dTMP in the cytosol. Thymidylate Synthase (EC 2.1.1.45), no gene assigned. KEGG R02101; MetaNetX MNXR104889.
- ATP + dTMP -> ADP + dTDP in the cytosol. DTMP Kinase (EC 2.7.4.12, 2.7.4.13, 2.7.4.9), encoded by CJE96_RS00695 or WP_004316950.1. Rhea 13520; KEGG R02094; MetaNetX MNXR97804.
- AMP + dTTP <-> ADP + dTDP in the cytosol. adenylate kinase (dTTP), encoded by 889238.3.1399_17.peg.
- ATP + dTDP <-> ADP + dTTP in the cytosol. Nucleoside-Diphosphate Kinase (ATP:dTDP) (EC 2.7.4.6), encoded by CJE96_RS06055 or WP_002936946.1. Rhea 27685; KEGG R02093; MetaNetX MNXR101937.
- Guanosine + H2O -> Guanine + D-ribose in the cytosol. Guanosine ribohydrolase (EC 3.2.2.1), encoded by CJE96_RS06015. MetaNetX MNXR69180.
- H2O + IMP + NAD+ -> H+ + NADH + Xanthosine 5-phosphate in the cytosol. IMP Dehydrogenase (EC 1.1.1.205), encoded by 889238.3.992_19.peg. Rhea 11711; KEGG R01130; MetaNetX MNXR100830.
- ATP + L-glutamine + H2O + Xanthosine 5-phosphate -> AMP + L-glutamate + GMP + 2 H+ + Diphosphate in the cytosol. GMP Synthase (EC 6.3.5.2), encoded by 889238.3.350_17.peg. Rhea 11683; KEGG R01231; MetaNetX MNXR100384.
- ATP + GMP <-> ADP + GDP in the cytosol. Guanylate Kinase (GMP:ATP) (EC 2.7.4.8), encoded by (CJE96_RS05105 or WP_002937274.1) or (CJE96_RS05105 or WP_002937274.1). Rhea 20783; KEGG R00332; MetaNetX MNXR100144.
- dATP + GMP <-> dADP + GDP in the cytosol. guanylate kinase (GMPdATP) (EC 2.7.4.8), encoded by WP_002937274.1 or CJE96_RS05105. MetaNetX MNXR69139.
- AMP + dATP <-> ADP + dADP in the cytosol. adenylate kinase (dATP), encoded by 889238.3.1399_17.peg.
- ATP + dADP <-> ADP + dATP in the cytosol. Nucleoside-Diphosphate Kinase (ATP:dADP) (EC 2.7.4.6), encoded by CJE96_RS06055 or WP_002936946.1. Rhea 27677; KEGG R01137; MetaNetX MNXR101940.
- ATP + dAMP(2-) <-> ADP + dADP in the cytosol. ATP:AMP Phosphotransferase Ec:2.7.4.11, encoded by WP_002855137.1 or CJE96_RS01670. MetaNetX MNXR68634.
- H2O + Inosine -> Hypoxanthine + D-ribose in the cytosol. Inosine hydrolase (EC 3.2.2.8), encoded by CJE96_RS06015. MetaNetX MNXR69281.
- ATP + GDP <-> ADP + GTP in the cytosol. Nucleoside-Diphosphate Kinase (ATP:GDP) (EC 2.7.4.6), encoded by CJE96_RS06055 or WP_002936946.1. Rhea 27689; KEGG R00330; MetaNetX MNXR96119.
- ATP + dIDP <-> ADP + dITP(4-) in the cytosol. Nucleoside-Diphosphate Kinase (ATP:DIDP) (EC 2.7.4.6), encoded by WP_002936946.1. Rhea 30942; KEGG R03530; MetaNetX MNXR101934.
- ATP + IDP(3-) <-> ADP + ITP(3-) in the cytosol. Nucleoside-Diphosphate Kinase (ATP:IDP) (EC 2.7.4.6), encoded by CJE96_RS06055 or WP_002936946.1. Rhea 30350; KEGG R00722; MetaNetX MNXR101941.
- ATP + Nucleoside phosphate <-> ADP + Nucleoside diphosphate in the cytosol. ATP:nucleoside-phosphate phosphotransferase, encoded by WP_002937274.1 or CJE96_RS05105.
- H2O + Guanosine 3,5-bis(diphosphate) -> GDP + Diphosphate in the cytosol. guanosine-3,5-bis(diphosphate) 3-diphosphatase (EC 3.1.7.2), encoded by CJE96_RS03785. MetaNetX MNXR69771.
- ADP + Reduced thioredoxin -> dADP + H2O + Oxidized thioredoxin in the cytosol. Ribonucleoside-Diphosphate Reductase (ADP) (EC 1.17.4.1), encoded by CJE96_RS05225 or CJE96_RS04160. KEGG R02017; MetaNetX MNXR104060.
- GDP + Reduced thioredoxin -> dGDP + H2O + Oxidized thioredoxin in the cytosol. Ribonucleoside-Diphosphate Reductase (GDP) (EC 1.17.4.1), encoded by CJE96_RS05225 or CJE96_RS04160. KEGG R02019; MetaNetX MNXR104062.
- Reduced thioredoxin + UDP -> dUDP + H2O + Oxidized thioredoxin in the cytosol. Ribonucleoside-Diphosphate Reductase (UDP) (EC 1.17.4.1), encoded by CJE96_RS05225 or CJE96_RS04160. KEGG R02018; MetaNetX MNXR104066.
- ATP + H+ + sulfate -> 5-adenylyl sulfate(2-) + Diphosphate in the cytosol. Sulfate Adenylyltransferase (EC 2.7.7.4), encoded by 889238.3.338_11.peg or 889238.3.339_4.peg. KEGG R00529; MetaNetX MNXR104240.
- 5-adenylyl sulfate(2-) + ATP -> ADP + H+ + Phosphoadenosine phosphosulfate in the cytosol. Adenylyl-Sulfate Kinase (EC 2.7.1.25), encoded by 889238.3.55.peg. Rhea 24155; KEGG R00509; MetaNetX MNXR95159.
- ATP + Thymidine -> ADP + dTMP + H+ in the cytosol. Thymidine Kinase (ATP:Thymidine) (EC 2.7.1.145, 2.7.1.21), encoded by WP_002936397.1. KEGG R01567; MetaNetX MNXR104885.
- ATP + UMP <-> ADP + UDP in the cytosol. UMP Kinase (EC 2.7.4.14, 2.7.4.22, 2.7.4.4), encoded by (WP_002855137.1 or CJE96_RS01670) or (CJE96_RS05105 or WP_002937274.1). KEGG R00158; MetaNetX MNXR105118.
- Guanosine + H2O + H+ <-> Ammonium + xanthosine in the cytosol. Guanosine Aminohydrolase (EC 3.5.4.15), encoded by CJE96_RS03020. KEGG R02145; MetaNetX MNXR105466.
- H2O + xanthosine -> D-ribose + Xanthine in the cytosol. Xanthosine hydrolase (EC 3.2.2.8), encoded by CJE96_RS06015. MetaNetX MNXR70077.

Genes: 889238.3.1399_17.peg, WP_002855137.1, CJE96_RS01670, CJE96_RS06515, WP_002936789.1, 889238.3.55.peg, 889238.3.138.peg, CJE96_RS04510, CJE96_RS04145, WP_002854869.1, CJE96_RS03140, WP_002936414.1, CJE96_RS03890, WP_002854086.1, WP_002937274.1, CJE96_RS05105, CJE96_RS00695, WP_004316950.1, WP_002936397.1, 889238.3.350_17.peg, CJE96_RS06015, 889238.3.992_19.peg, CJE96_RS06055, WP_002936946.1, 889238.3.519_16.peg, CJE96_RS03785, CJE96_RS05225, CJE96_RS04160, 889238.3.338_11.peg, 889238.3.339_4.peg, CJE96_RS03020

Subsystem: Nucleotide interconversion